output_orthofinder_from_UTI89 (PaulineGHG/aucomana): UDP-N-acetylmuramoyl-pentapeptide biosynthesis I (meso-diaminopimelate containing)
Organism: an organism or community that the file does not name
8 reactions and 9 genes.

- 2 D-alanine + ATP -> H+ + D-alanyl-D-alanine + phosphate + ADP in the cytosol. D-alanine--D-alanine ligase B, encoded by (LF82_0456) or (LF82_0455).
- UDP-N-acetyl-α-D-muramoyl-L-alanyl-γ-D-glutamyl-meso-2,6-diaminopimelate + ATP + D-alanyl-D-alanine -> H+ + UDP-N-acetyl-α-D-muramoyl-L-alanyl-γ-D-glutamyl-meso-2,6-diaminopimeloyl-D-alanyl-D-alanine + phosphate + ADP in the cytosol. UDP-N-acetylmuramoyl-L-alanyl-D-glutamyl-meso-2,6-diaminopimelate ligase, encoded by LF82_1420.
- L-glutamate <-> D-glutamate in the cytosol. glutamate racemase, encoded by LF82_1422.
- UDP-N-acetyl-α-D-muramoyl-L-alanine + ATP + D-glutamate -> UDP-N-acetyl-α-D-muramoyl-L-alanyl-D-glutamate + phosphate + ADP + H+ in the cytosol. UDP-N-acetylmuramoylalanine-D-glutamate ligase, encoded by LF82_1418.
- UDP-N-acetyl-α-D-muramoyl-L-alanyl-D-glutamate + ATP + meso-diaminopimelate -> UDP-N-acetyl-α-D-muramoyl-L-alanyl-γ-D-glutamyl-meso-2,6-diaminopimelate + phosphate + ADP + H+ in the cytosol. UDP-N-acetylmuramoylalanyl-D-glutamate--2, 6-diaminopimelate ligase, encoded by LF82_1419.
- UDP-N-acetyl-α-D-glucosamine + phosphoenolpyruvate -> UDP-N-acetyl-α-D-glucosamine-enolpyruvate + phosphate in the cytosol. UDP-N-glucosamine 1-carboxyvinyltransferase, encoded by LF82_1415.
- H+ + NADPH + UDP-N-acetyl-α-D-glucosamine-enolpyruvate -> NADP+ + UDP-N-acetyl-α-D-muramate in the cytosol. UDP-N-acetylenolpyruvoylglucosamine reductase, encoded by LF82_1416.
- L-alanine + ATP + UDP-N-acetyl-α-D-muramate -> H+ + UDP-N-acetyl-α-D-muramoyl-L-alanine + phosphate + ADP in the cytosol. UDP-N-acetylmuramate-L-alanine ligase, encoded by LF82_1417.

Genes: LF82_0456, LF82_0455, LF82_1422, LF82_1417, LF82_1418, LF82_1420, LF82_1419, LF82_1415, LF82_1416